Arabidopsis_CoreModel (ankueken/SCC): transport (part 2 of 2)
Organism: Arabidopsis thaliana
440 reactions and 124 genes.

203. His diffusion_k1 (Tr_His1_k1)
   Histidine [cytosol] + Enzyme_GPR_470 -> Enzyme_GPR_470_complex
   Genes: Empty_grRule_90

204. His diffusion_k1 (Tr_His1_k1_rev)
   Enzyme_GPR_470_complex -> Histidine [cytosol] + Enzyme_GPR_470
   Genes: Empty_grRule_90

205. His diffusion_k2 (Tr_His1_k2_rev)
   Histidine [compartment p] + Enzyme_GPR_470 -> Enzyme_GPR_470_complex
   Genes: Empty_grRule_90

206. His diffusion_k2 (Tr_His1_k2)
   Enzyme_GPR_470_complex -> Histidine [compartment p] + Enzyme_GPR_470
   Genes: Empty_grRule_90

207. His importer_k1 (Tr_His3_k1)
   Histidine [cytosol] + Enzyme_GPR_260 -> Enzyme_GPR_260_complex
   Genes: Empty_grRule_108

208. His importer_k1 (Tr_His3_k1_rev)
   Enzyme_GPR_260_complex -> Histidine [cytosol] + Enzyme_GPR_260
   Genes: Empty_grRule_108

209. His importer_k2 (Tr_His3_k2)
   Enzyme_GPR_260_complex -> Histidine [mitochondrion] + Enzyme_GPR_260
   Genes: Empty_grRule_108

210. B0,+-type amino acid transporter 1_k1 (Tr_BAT15_k1)
   GABA, 4-Aminobutyrate [cytosol] + Enzyme_GPR_420 -> Enzyme_GPR_420_complex
   Genes: Empty_grRule_45

211. B0,+-type amino acid transporter 1_k1 (Tr_BAT15_k1_rev)
   Enzyme_GPR_420_complex -> GABA, 4-Aminobutyrate [cytosol] + Enzyme_GPR_420
   Genes: Empty_grRule_45

212. B0,+-type amino acid transporter 1_k2 (Tr_BAT15_k2_rev)
   GABA, 4-Aminobutyrate [mitochondrion] + Enzyme_GPR_420 -> Enzyme_GPR_420_complex
   Genes: Empty_grRule_45

213. B0,+-type amino acid transporter 1_k2 (Tr_BAT15_k2)
   Enzyme_GPR_420_complex -> GABA, 4-Aminobutyrate [mitochondrion] + Enzyme_GPR_420
   Genes: Empty_grRule_45

214. P5C exporter_k1 (Tr_P5C1_k1)
   1-Pyrroline-5-carboxylate [chloroplast] + Enzyme_GPR_426 -> Enzyme_GPR_426_complex
   Genes: Empty_grRule_50

215. P5C exporter_k1 (Tr_P5C1_k1_rev)
   Enzyme_GPR_426_complex -> 1-Pyrroline-5-carboxylate [chloroplast] + Enzyme_GPR_426
   Genes: Empty_grRule_50

216. P5C exporter_k2 (Tr_P5C1_k2)
   Enzyme_GPR_426_complex -> 1-Pyrroline-5-carboxylate [cytosol] + Enzyme_GPR_426
   Genes: Empty_grRule_50

217. P5C exporter_k1 (Tr_P5C2_k1)
   1-Pyrroline-5-carboxylate [mitochondrion] + Enzyme_GPR_427 -> Enzyme_GPR_427_complex
   Genes: Empty_grRule_51

218. P5C exporter_k1 (Tr_P5C2_k1_rev)
   Enzyme_GPR_427_complex -> 1-Pyrroline-5-carboxylate [mitochondrion] + Enzyme_GPR_427
   Genes: Empty_grRule_51

219. P5C exporter_k2 (Tr_P5C2_k2)
   Enzyme_GPR_427_complex -> 1-Pyrroline-5-carboxylate [cytosol] + Enzyme_GPR_427
   Genes: Empty_grRule_51

220. PRPP exporter_k1 (Tr_PRPP_k1)
   H+, proton [chloroplast] + 5-Phosphoribosyl 1-pyrophosphate [chloroplast] + Enzyme_GPR_428 -> Enzyme_GPR_428_complex
   Genes: Empty_grRule_52

221. PRPP exporter_k1 (Tr_PRPP_k1_rev)
   Enzyme_GPR_428_complex -> H+, proton [chloroplast] + 5-Phosphoribosyl 1-pyrophosphate [chloroplast] + Enzyme_GPR_428
   Genes: Empty_grRule_52

222. PRPP exporter_k2 (Tr_PRPP_k2)
   Enzyme_GPR_428_complex -> 5-Phosphoribosyl 1-pyrophosphate [cytosol] + Enzyme_GPR_428
   Genes: Empty_grRule_52

223. Fum exporter_k1 (Tr_Fum_k1)
   Fumarate [chloroplast] + Enzyme_GPR_429 -> Enzyme_GPR_429_complex
   Genes: Empty_grRule_53

224. Fum exporter_k1 (Tr_Fum_k1_rev)
   Enzyme_GPR_429_complex -> Fumarate [chloroplast] + Enzyme_GPR_429
   Genes: Empty_grRule_53

225. Fum exporter_k2 (Tr_Fum_k2)
   Enzyme_GPR_429_complex -> Fumarate [cytosol] + Enzyme_GPR_429
   Genes: Empty_grRule_53

226. H-Cys exporter_k1 (Tr_HCys_k1)
   Homocysteine [chloroplast] + Enzyme_GPR_430 -> Enzyme_GPR_430_complex
   Genes: Empty_grRule_54

227. H-Cys exporter_k1 (Tr_HCys_k1_rev)
   Enzyme_GPR_430_complex -> Homocysteine [chloroplast] + Enzyme_GPR_430
   Genes: Empty_grRule_54

228. H-Cys exporter_k2 (Tr_HCys_k2)
   Enzyme_GPR_430_complex -> Homocysteine [cytosol] + Enzyme_GPR_430
   Genes: Empty_grRule_54

229. ORO exporter_k1 (Tr_ORO_k1)
   Orotate [mitochondrion] + Enzyme_GPR_431 -> Enzyme_GPR_431_complex
   Genes: Empty_grRule_55

230. ORO exporter_k1 (Tr_ORO_k1_rev)
   Enzyme_GPR_431_complex -> Orotate [mitochondrion] + Enzyme_GPR_431
   Genes: Empty_grRule_55

231. ORO exporter_k2 (Tr_ORO_k2)
   Enzyme_GPR_431_complex -> Orotate [cytosol] + Enzyme_GPR_431
   Genes: Empty_grRule_55

232. DHO shuffle_k1 (Tr_DHO1_k1)
   Dihydroorotate [chloroplast] + Enzyme_GPR_432 -> Enzyme_GPR_432_complex
   Genes: Empty_grRule_56

233. DHO shuffle_k1 (Tr_DHO1_k1_rev)
   Enzyme_GPR_432_complex -> Dihydroorotate [chloroplast] + Enzyme_GPR_432
   Genes: Empty_grRule_56

234. DHO shuffle_k2 (Tr_DHO1_k2)
   Enzyme_GPR_432_complex -> Dihydroorotate [cytosol] + Enzyme_GPR_432
   Genes: Empty_grRule_56

235. DHO shuffle_k1 (Tr_DHO2_k1)
   Dihydroorotate [cytosol] + Enzyme_GPR_433 -> Enzyme_GPR_433_complex
   Genes: Empty_grRule_57

236. DHO shuffle_k1 (Tr_DHO2_k1_rev)
   Enzyme_GPR_433_complex -> Dihydroorotate [cytosol] + Enzyme_GPR_433
   Genes: Empty_grRule_57

237. DHO shuffle_k2 (Tr_DHO2_k2)
   Enzyme_GPR_433_complex -> Dihydroorotate [mitochondrion] + Enzyme_GPR_433
   Genes: Empty_grRule_57

238. Gly/Ser shuffle_k1 (Tr_GlySer_k1)
   Serine [mitochondrion] + Glycine [cytosol] + Enzyme_GPR_434 -> Enzyme_GPR_434_complex
   Genes: Empty_grRule_58

239. Gly/Ser shuffle_k1 (Tr_GlySer_k1_rev)
   Enzyme_GPR_434_complex -> Serine [mitochondrion] + Glycine [cytosol] + Enzyme_GPR_434
   Genes: Empty_grRule_58

240. Gly diffusion_k1 (Tr_Gly_k1)
   Glycine [cytosol] + Enzyme_GPR_468 -> Enzyme_GPR_468_complex
   Genes: Empty_grRule_89

241. Gly diffusion_k1 (Tr_Gly_k1_rev)
   Enzyme_GPR_468_complex -> Glycine [cytosol] + Enzyme_GPR_468
   Genes: Empty_grRule_89

242. Gly diffusion_k2 (Tr_Gly_k2_rev)
   Glycine [compartment p] + Enzyme_GPR_468 -> Enzyme_GPR_468_complex
   Genes: Empty_grRule_89

243. Gly diffusion_k2 (Tr_Gly_k2)
   Enzyme_GPR_468_complex -> Glycine [compartment p] + Enzyme_GPR_468
   Genes: Empty_grRule_89

244. Gly/Ser shuffle_k2 (Tr_GlySer_k2)
   Enzyme_GPR_434_complex -> Glycine [mitochondrion] + Serine [cytosol] + Enzyme_GPR_434
   Genes: Empty_grRule_58

245. Ser diffusion_k1 (Tr_Ser1_k1)
   Serine [cytosol] + Enzyme_GPR_477 -> Enzyme_GPR_477_complex
   Genes: Empty_grRule_97

246. Ser diffusion_k1 (Tr_Ser1_k1_rev)
   Enzyme_GPR_477_complex -> Serine [cytosol] + Enzyme_GPR_477
   Genes: Empty_grRule_97

247. Ser diffusion_k2 (Tr_Ser1_k2_rev)
   Serine [compartment p] + Enzyme_GPR_477 -> Enzyme_GPR_477_complex
   Genes: Empty_grRule_97

248. Ser diffusion_k2 (Tr_Ser1_k2)
   Enzyme_GPR_477_complex -> Serine [compartment p] + Enzyme_GPR_477
   Genes: Empty_grRule_97

249. Ser importer_k1 (Tr_Ser3_k1)
   Serine [cytosol] + Enzyme_GPR_274 -> Enzyme_GPR_274_complex
   Genes: Empty_grRule_120

250. Ser importer_k1 (Tr_Ser3_k1_rev)
   Enzyme_GPR_274_complex -> Serine [cytosol] + Enzyme_GPR_274
   Genes: Empty_grRule_120

251. Ser importer_k2 (Tr_Ser3_k2)
   Enzyme_GPR_274_complex -> Serine [mitochondrion] + Enzyme_GPR_274
   Genes: Empty_grRule_120

252. O2 diffusion_k1 (Tr_O2h_k1)
   O2, oxygen [cytosol] + Enzyme_GPR_435 -> Enzyme_GPR_435_complex
   Genes: Empty_grRule_59

253. O2 diffusion_k1 (Tr_O2h_k1_rev)
   Enzyme_GPR_435_complex -> O2, oxygen [cytosol] + Enzyme_GPR_435
   Genes: Empty_grRule_59

254. O2 diffusion_k2 (Tr_O2h_k2_rev)
   O2, oxygen [chloroplast] + Enzyme_GPR_435 -> Enzyme_GPR_435_complex
   Genes: Empty_grRule_59

255. O2 diffusion_k2 (Tr_O2h_k2)
   Enzyme_GPR_435_complex -> O2, oxygen [chloroplast] + Enzyme_GPR_435
   Genes: Empty_grRule_59

256. O2 diffusion_k1 (Tr_O2m_k1)
   O2, oxygen [cytosol] + Enzyme_GPR_437 -> Enzyme_GPR_437_complex
   Genes: Empty_grRule_60

257. O2 diffusion_k1 (Tr_O2m_k1_rev)
   Enzyme_GPR_437_complex -> O2, oxygen [cytosol] + Enzyme_GPR_437
   Genes: Empty_grRule_60

258. O2 diffusion_k2 (Tr_O2m_k2_rev)
   O2, oxygen [mitochondrion] + Enzyme_GPR_437 -> Enzyme_GPR_437_complex
   Genes: Empty_grRule_60

259. O2 diffusion_k2 (Tr_O2m_k2)
   Enzyme_GPR_437_complex -> O2, oxygen [mitochondrion] + Enzyme_GPR_437
   Genes: Empty_grRule_60

260. O2 diffusion_k1 (Tr_O2p_k1)
   O2, oxygen [cytosol] + Enzyme_GPR_438 -> Enzyme_GPR_438_complex
   Genes: Empty_grRule_61

261. O2 diffusion_k1 (Tr_O2p_k1_rev)
   Enzyme_GPR_438_complex -> O2, oxygen [cytosol] + Enzyme_GPR_438
   Genes: Empty_grRule_61

262. O2 diffusion_k2 (Tr_O2p_k2_rev)
   O2, oxygen [compartment p] + Enzyme_GPR_438 -> Enzyme_GPR_438_complex
   Genes: Empty_grRule_61

263. O2 diffusion_k2 (Tr_O2p_k2)
   Enzyme_GPR_438_complex -> O2, oxygen [compartment p] + Enzyme_GPR_438
   Genes: Empty_grRule_61

264. CO2 diffusion_k1 (Tr_CO2h_k1)
   CO2, carbon dioxide [cytosol] + Enzyme_GPR_439 -> Enzyme_GPR_439_complex
   Genes: Empty_grRule_62

265. CO2 diffusion_k1 (Tr_CO2h_k1_rev)
   Enzyme_GPR_439_complex -> CO2, carbon dioxide [cytosol] + Enzyme_GPR_439
   Genes: Empty_grRule_62

266. CO2 diffusion_k1 (Tr_CO2m_k1)
   CO2, carbon dioxide [cytosol] + Enzyme_GPR_440 -> Enzyme_GPR_440_complex
   Genes: Empty_grRule_63

267. CO2 diffusion_k1 (Tr_CO2m_k1_rev)
   Enzyme_GPR_440_complex -> CO2, carbon dioxide [cytosol] + Enzyme_GPR_440
   Genes: Empty_grRule_63

268. CO2 diffusion_k2 (Tr_CO2m_k2_rev)
   CO2, carbon dioxide [mitochondrion] + Enzyme_GPR_440 -> Enzyme_GPR_440_complex
   Genes: Empty_grRule_63

269. CO2 diffusion_k2 (Tr_CO2m_k2)
   Enzyme_GPR_440_complex -> CO2, carbon dioxide [mitochondrion] + Enzyme_GPR_440
   Genes: Empty_grRule_63

270. CO2 diffusion_k2 (Tr_CO2h_k2_rev)
   CO2, carbon dioxide [chloroplast] + Enzyme_GPR_439 -> Enzyme_GPR_439_complex
   Genes: Empty_grRule_62

271. CO2 diffusion_k2 (Tr_CO2h_k2)
   Enzyme_GPR_439_complex -> CO2, carbon dioxide [chloroplast] + Enzyme_GPR_439
   Genes: Empty_grRule_62

272. H2O diffusion_k1 (Tr_H2Oh_k1)
   H2O, water [cytosol] + Enzyme_GPR_441 -> Enzyme_GPR_441_complex
   Genes: Empty_grRule_64

273. H2O diffusion_k1 (Tr_H2Oh_k1_rev)
   Enzyme_GPR_441_complex -> H2O, water [cytosol] + Enzyme_GPR_441
   Genes: Empty_grRule_64

274. H2O diffusion_k2 (Tr_H2Oh_k2_rev)
   H2O, water [chloroplast] + Enzyme_GPR_441 -> Enzyme_GPR_441_complex
   Genes: Empty_grRule_64

275. H2O diffusion_k2 (Tr_H2Oh_k2)
   Enzyme_GPR_441_complex -> H2O, water [chloroplast] + Enzyme_GPR_441
   Genes: Empty_grRule_64

276. H2O diffusion_k1 (Tr_H2Om_k1)
   H2O, water [cytosol] + Enzyme_GPR_442 -> Enzyme_GPR_442_complex
   Genes: Empty_grRule_65

277. H2O diffusion_k1 (Tr_H2Om_k1_rev)
   Enzyme_GPR_442_complex -> H2O, water [cytosol] + Enzyme_GPR_442
   Genes: Empty_grRule_65

278. H2O diffusion_k2 (Tr_H2Om_k2_rev)
   H2O, water [mitochondrion] + Enzyme_GPR_442 -> Enzyme_GPR_442_complex
   Genes: Empty_grRule_65

279. H2O diffusion_k2 (Tr_H2Om_k2)
   Enzyme_GPR_442_complex -> H2O, water [mitochondrion] + Enzyme_GPR_442
   Genes: Empty_grRule_65

280. H2O diffusion_k1 (Tr_H2Op_k1)
   H2O, water [cytosol] + Enzyme_GPR_443 -> Enzyme_GPR_443_complex
   Genes: Empty_grRule_66

281. H2O diffusion_k1 (Tr_H2Op_k1_rev)
   Enzyme_GPR_443_complex -> H2O, water [cytosol] + Enzyme_GPR_443
   Genes: Empty_grRule_66

282. H2O diffusion_k2 (Tr_H2Op_k2_rev)
   H2O, water [compartment p] + Enzyme_GPR_443 -> Enzyme_GPR_443_complex
   Genes: Empty_grRule_66

283. H2O diffusion_k2 (Tr_H2Op_k2)
   Enzyme_GPR_443_complex -> H2O, water [compartment p] + Enzyme_GPR_443
   Genes: Empty_grRule_66

284. Proton diffusion_k1 (Tr_Hp_k1)
   H+, proton [cytosol] + Enzyme_GPR_444 -> Enzyme_GPR_444_complex
   Genes: Empty_grRule_67

285. Proton diffusion_k1 (Tr_Hp_k1_rev)
   Enzyme_GPR_444_complex -> H+, proton [cytosol] + Enzyme_GPR_444
   Genes: Empty_grRule_67

286. Proton diffusion_k2 (Tr_Hp_k2_rev)
   H+, proton [compartment p] + Enzyme_GPR_444 -> Enzyme_GPR_444_complex
   Genes: Empty_grRule_67

287. Proton diffusion_k2 (Tr_Hp_k2)
   Enzyme_GPR_444_complex -> H+, proton [compartment p] + Enzyme_GPR_444
   Genes: Empty_grRule_67

288. Asn diffusion_k2 (Tr_Asn1_k2_rev)
   H+, proton [compartment p] + Asparagine [compartment p] + Enzyme_GPR_463 -> Enzyme_GPR_463_complex
   Genes: Empty_grRule_84

289. Asn diffusion_k1 (Tr_Asn1_k1_rev)
   Enzyme_GPR_463_complex -> Asparagine [cytosol] + Enzyme_GPR_463
   Genes: Empty_grRule_84

290. Asn diffusion_k1 (Tr_Asn1_k1)
   Asparagine [cytosol] + Enzyme_GPR_463 -> Enzyme_GPR_463_complex
   Genes: Empty_grRule_84

291. Asn diffusion_k2 (Tr_Asn1_k2)
   Enzyme_GPR_463_complex -> H+, proton [compartment p] + Asparagine [compartment p] + Enzyme_GPR_463
   Genes: Empty_grRule_84

292. Gln diffusion_k2 (Tr_Gln_k2_rev)
   H+, proton [compartment p] + Glutamine [compartment p] + Enzyme_GPR_467 -> Enzyme_GPR_467_complex
   Genes: Empty_grRule_88

293. Gln diffusion_k1 (Tr_Gln_k1_rev)
   Enzyme_GPR_467_complex -> Glutamine [cytosol] + Enzyme_GPR_467
   Genes: Empty_grRule_88

294. Gln diffusion_k1 (Tr_Gln_k1)
   Glutamine [cytosol] + Enzyme_GPR_467 -> Enzyme_GPR_467_complex
   Genes: Empty_grRule_88

295. Gln diffusion_k2 (Tr_Gln_k2)
   Enzyme_GPR_467_complex -> H+, proton [compartment p] + Glutamine [compartment p] + Enzyme_GPR_467
   Genes: Empty_grRule_88

296. Asn importer_k1 (Tr_Asn2_k1)
   Asparagine [cytosol] + Enzyme_GPR_256 -> Enzyme_GPR_256_complex
   Genes: Empty_grRule_104

297. Asn importer_k1 (Tr_Asn2_k1_rev)
   Enzyme_GPR_256_complex -> Asparagine [cytosol] + Enzyme_GPR_256
   Genes: Empty_grRule_104

298. Asn importer_k1 (Tr_Asn3_k1)
   Asparagine [cytosol] + Enzyme_GPR_257 -> Enzyme_GPR_257_complex
   Genes: Empty_grRule_105

299. Asn importer_k1 (Tr_Asn3_k1_rev)
   Enzyme_GPR_257_complex -> Asparagine [cytosol] + Enzyme_GPR_257
   Genes: Empty_grRule_105

300. Asn importer_k2 (Tr_Asn3_k2)
   Enzyme_GPR_257_complex -> Asparagine [mitochondrion] + Enzyme_GPR_257
   Genes: Empty_grRule_105

301. Asn importer_k2 (Tr_Asn2_k2)
   Enzyme_GPR_256_complex -> H+, proton [chloroplast] + Asparagine [chloroplast] + Enzyme_GPR_256
   Genes: Empty_grRule_104

302. NH4 diffusion_k1 (Tr_NH41_k1)
   Ammonia [cytosol] + Enzyme_GPR_445 -> Enzyme_GPR_445_complex
   Genes: Empty_grRule_68

303. NH4 diffusion_k1 (Tr_NH41_k1_rev)
   Enzyme_GPR_445_complex -> Ammonia [cytosol] + Enzyme_GPR_445
   Genes: Empty_grRule_68

304. NH4 diffusion_k2 (Tr_NH41_k2_rev)
   Ammonia [chloroplast] + Enzyme_GPR_445 -> Enzyme_GPR_445_complex
   Genes: Empty_grRule_68

305. NH4 diffusion_k2 (Tr_NH41_k2)
   Enzyme_GPR_445_complex -> Ammonia [chloroplast] + Enzyme_GPR_445
   Genes: Empty_grRule_68

306. NH4 diffusion_k1 (Tr_NH42_k1)
   Ammonia [cytosol] + Enzyme_GPR_446 -> Enzyme_GPR_446_complex
   Genes: Empty_grRule_69

307. NH4 diffusion_k1 (Tr_NH42_k1_rev)
   Enzyme_GPR_446_complex -> Ammonia [cytosol] + Enzyme_GPR_446
   Genes: Empty_grRule_69

308. NH4 diffusion_k2 (Tr_NH42_k2_rev)
   Ammonia [mitochondrion] + Enzyme_GPR_446 -> Enzyme_GPR_446_complex
   Genes: Empty_grRule_69

309. NH4 diffusion_k2 (Tr_NH42_k2)
   Enzyme_GPR_446_complex -> Ammonia [mitochondrion] + Enzyme_GPR_446
   Genes: Empty_grRule_69

310. H2S diffusion_k1 (Tr_H2S1_k1)
   Hydrogen sulfide [cytosol] + Enzyme_GPR_448 -> Enzyme_GPR_448_complex
   Genes: Empty_grRule_70

311. H2S diffusion_k1 (Tr_H2S1_k1_rev)
   Enzyme_GPR_448_complex -> Hydrogen sulfide [cytosol] + Enzyme_GPR_448
   Genes: Empty_grRule_70

312. H2S diffusion_k2 (Tr_H2S1_k2_rev)
   Hydrogen sulfide [chloroplast] + Enzyme_GPR_448 -> Enzyme_GPR_448_complex
   Genes: Empty_grRule_70

313. H2S diffusion_k2 (Tr_H2S1_k2)
   Enzyme_GPR_448_complex -> Hydrogen sulfide [chloroplast] + Enzyme_GPR_448
   Genes: Empty_grRule_70

314. H2S diffusion_k1 (Tr_H2S2_k1)
   Hydrogen sulfide [cytosol] + Enzyme_GPR_449 -> Enzyme_GPR_449_complex
   Genes: Empty_grRule_71

315. H2S diffusion_k1 (Tr_H2S2_k1_rev)
   Enzyme_GPR_449_complex -> Hydrogen sulfide [cytosol] + Enzyme_GPR_449
   Genes: Empty_grRule_71

316. H2S diffusion_k2 (Tr_H2S2_k2_rev)
   Hydrogen sulfide [mitochondrion] + Enzyme_GPR_449 -> Enzyme_GPR_449_complex
   Genes: Empty_grRule_71

317. H2S diffusion_k2 (Tr_H2S2_k2)
   Enzyme_GPR_449_complex -> Hydrogen sulfide [mitochondrion] + Enzyme_GPR_449
   Genes: Empty_grRule_71

318. AC diffusion_k1 (Tr_AC1_k1)
   Acetate [cytosol] + Enzyme_GPR_450 -> Enzyme_GPR_450_complex
   Genes: Empty_grRule_72

319. AC diffusion_k1 (Tr_AC1_k1_rev)
   Enzyme_GPR_450_complex -> Acetate [cytosol] + Enzyme_GPR_450
   Genes: Empty_grRule_72

320. AC diffusion_k1 (Tr_AC2_k1)
   Acetate [cytosol] + Enzyme_GPR_451 -> Enzyme_GPR_451_complex
   Genes: Empty_grRule_73

321. AC diffusion_k1 (Tr_AC2_k1_rev)
   Enzyme_GPR_451_complex -> Acetate [cytosol] + Enzyme_GPR_451
   Genes: Empty_grRule_73

322. AC diffusion_k2 (Tr_AC2_k2_rev)
   Acetate [mitochondrion] + Enzyme_GPR_451 -> Enzyme_GPR_451_complex
   Genes: Empty_grRule_73

323. AC diffusion_k2 (Tr_AC2_k2)
   Enzyme_GPR_451_complex -> Acetate [mitochondrion] + Enzyme_GPR_451
   Genes: Empty_grRule_73

324. AC diffusion_k2 (Tr_AC1_k2_rev)
   Acetate [chloroplast] + Enzyme_GPR_450 -> Enzyme_GPR_450_complex
   Genes: Empty_grRule_72

325. AC diffusion_k2 (Tr_AC1_k2)
   Enzyme_GPR_450_complex -> Acetate [chloroplast] + Enzyme_GPR_450
   Genes: Empty_grRule_72

326. Pyr diffusion_k1 (Tr_Pyr1_k1)
   Pyruvate [cytosol] + Enzyme_GPR_452 -> Enzyme_GPR_452_complex
   Genes: Empty_grRule_74

327. Pyr diffusion_k1 (Tr_Pyr1_k1_rev)
   Enzyme_GPR_452_complex -> Pyruvate [cytosol] + Enzyme_GPR_452
   Genes: Empty_grRule_74

328. Pyr diffusion_k2 (Tr_Pyr1_k2_rev)
   Pyruvate [chloroplast] + Enzyme_GPR_452 -> Enzyme_GPR_452_complex
   Genes: Empty_grRule_74

329. Pyr diffusion_k2 (Tr_Pyr1_k2)
   Enzyme_GPR_452_complex -> Pyruvate [chloroplast] + Enzyme_GPR_452
   Genes: Empty_grRule_74

330. Pyr diffusion_k1 (Tr_Pyr2_k1)
   Pyruvate [cytosol] + Enzyme_GPR_453 -> Enzyme_GPR_453_complex
   Genes: Empty_grRule_75

331. Pyr diffusion_k1 (Tr_Pyr2_k1_rev)
   Enzyme_GPR_453_complex -> Pyruvate [cytosol] + Enzyme_GPR_453
   Genes: Empty_grRule_75

332. Pyr diffusion_k2 (Tr_Pyr2_k2_rev)
   Pyruvate [mitochondrion] + Enzyme_GPR_453 -> Enzyme_GPR_453_complex
   Genes: Empty_grRule_75

333. Pyr diffusion_k2 (Tr_Pyr2_k2)
   Enzyme_GPR_453_complex -> Pyruvate [mitochondrion] + Enzyme_GPR_453
   Genes: Empty_grRule_75

334. Pyr diffusion_k1 (Tr_Pyr3_k1)
   Pyruvate [cytosol] + Enzyme_GPR_454 -> Enzyme_GPR_454_complex
   Genes: Empty_grRule_76

335. Pyr diffusion_k1 (Tr_Pyr3_k1_rev)
   Enzyme_GPR_454_complex -> Pyruvate [cytosol] + Enzyme_GPR_454
   Genes: Empty_grRule_76

336. Pyr diffusion_k2 (Tr_Pyr3_k2_rev)
   Pyruvate [compartment p] + Enzyme_GPR_454 -> Enzyme_GPR_454_complex
   Genes: Empty_grRule_76

337. Pyr diffusion_k2 (Tr_Pyr3_k2)
   Enzyme_GPR_454_complex -> Pyruvate [compartment p] + Enzyme_GPR_454
   Genes: Empty_grRule_76

338. Asp diffusion_k1 (Tr_Asp_k1)
   Aspartate [cytosol] + Enzyme_GPR_464 -> Enzyme_GPR_464_complex
   Genes: Empty_grRule_85

339. Asp diffusion_k1 (Tr_Asp_k1_rev)
   Enzyme_GPR_464_complex -> Aspartate [cytosol] + Enzyme_GPR_464
   Genes: Empty_grRule_85

340. Asp diffusion_k2 (Tr_Asp_k2_rev)
   Aspartate [compartment p] + Enzyme_GPR_464 -> Enzyme_GPR_464_complex
   Genes: Empty_grRule_85

341. Asp diffusion_k2 (Tr_Asp_k2)
   Enzyme_GPR_464_complex -> Aspartate [compartment p] + Enzyme_GPR_464
   Genes: Empty_grRule_85

342. Cys diffusion_k1 (Tr_Cys_k1)
   Cysteine [cytosol] + Enzyme_GPR_465 -> Enzyme_GPR_465_complex
   Genes: Empty_grRule_86

343. Cys diffusion_k1 (Tr_Cys_k1_rev)
   Enzyme_GPR_465_complex -> Cysteine [cytosol] + Enzyme_GPR_465
   Genes: Empty_grRule_86

344. Cys diffusion_k2 (Tr_Cys_k2_rev)
   Cysteine [compartment p] + Enzyme_GPR_465 -> Enzyme_GPR_465_complex
   Genes: Empty_grRule_86

345. Cys diffusion_k2 (Tr_Cys_k2)
   Enzyme_GPR_465_complex -> Cysteine [compartment p] + Enzyme_GPR_465
   Genes: Empty_grRule_86

346. Ile diffusion_k1 (Tr_Ile1_k1)
   Isoleucine [cytosol] + Enzyme_GPR_471 -> Enzyme_GPR_471_complex
   Genes: Empty_grRule_91

347. Ile diffusion_k1 (Tr_Ile1_k1_rev)
   Enzyme_GPR_471_complex -> Isoleucine [cytosol] + Enzyme_GPR_471
   Genes: Empty_grRule_91

348. Ile diffusion_k2 (Tr_Ile1_k2_rev)
   Isoleucine [compartment p] + Enzyme_GPR_471 -> Enzyme_GPR_471_complex
   Genes: Empty_grRule_91

349. Ile diffusion_k2 (Tr_Ile1_k2)
   Enzyme_GPR_471_complex -> Isoleucine [compartment p] + Enzyme_GPR_471
   Genes: Empty_grRule_91

350. Ile importer_k1 (Tr_Ile3_k1)
   Isoleucine [cytosol] + Enzyme_GPR_263 -> Enzyme_GPR_263_complex
   Genes: Empty_grRule_110

351. Ile importer_k1 (Tr_Ile3_k1_rev)
   Enzyme_GPR_263_complex -> Isoleucine [cytosol] + Enzyme_GPR_263
   Genes: Empty_grRule_110

352. Ile importer_k2 (Tr_Ile3_k2)
   Enzyme_GPR_263_complex -> Isoleucine [mitochondrion] + Enzyme_GPR_263
   Genes: Empty_grRule_110

353. Leu diffusion_k1 (Tr_Leu1_k1)
   Leucine [cytosol] + Enzyme_GPR_472 -> Enzyme_GPR_472_complex
   Genes: Empty_grRule_92

354. Leu diffusion_k1 (Tr_Leu1_k1_rev)
   Enzyme_GPR_472_complex -> Leucine [cytosol] + Enzyme_GPR_472
   Genes: Empty_grRule_92

355. Leu diffusion_k2 (Tr_Leu1_k2_rev)
   Leucine [compartment p] + Enzyme_GPR_472 -> Enzyme_GPR_472_complex
   Genes: Empty_grRule_92

356. Leu diffusion_k2 (Tr_Leu1_k2)
   Enzyme_GPR_472_complex -> Leucine [compartment p] + Enzyme_GPR_472
   Genes: Empty_grRule_92

357. Leu importer_k1 (Tr_Leu3_k1)
   Leucine [cytosol] + Enzyme_GPR_265 -> Enzyme_GPR_265_complex
   Genes: Empty_grRule_112

358. Leu importer_k1 (Tr_Leu3_k1_rev)
   Enzyme_GPR_265_complex -> Leucine [cytosol] + Enzyme_GPR_265
   Genes: Empty_grRule_112

359. Leu importer_k2 (Tr_Leu3_k2)
   Enzyme_GPR_265_complex -> Leucine [mitochondrion] + Enzyme_GPR_265
   Genes: Empty_grRule_112

360. Met diffusion_k1 (Tr_Met1_k1)
   Methionine [cytosol] + Enzyme_GPR_474 -> Enzyme_GPR_474_complex
   Genes: Empty_grRule_94

361. Met diffusion_k1 (Tr_Met1_k1_rev)
   Enzyme_GPR_474_complex -> Methionine [cytosol] + Enzyme_GPR_474
   Genes: Empty_grRule_94

362. Met diffusion_k2 (Tr_Met1_k2_rev)
   Methionine [compartment p] + Enzyme_GPR_474 -> Enzyme_GPR_474_complex
   Genes: Empty_grRule_94

363. Met diffusion_k2 (Tr_Met1_k2)
   Enzyme_GPR_474_complex -> Methionine [compartment p] + Enzyme_GPR_474
   Genes: Empty_grRule_94

364. Met importer_k1 (Tr_Met2_k1)
   Methionine [cytosol] + Enzyme_GPR_267 -> Enzyme_GPR_267_complex
   Genes: Empty_grRule_114

365. Met importer_k1 (Tr_Met2_k1_rev)
   Enzyme_GPR_267_complex -> Methionine [cytosol] + Enzyme_GPR_267
   Genes: Empty_grRule_114

366. Met importer_k1 (Tr_Met3_k1)
   Methionine [cytosol] + Enzyme_GPR_268 -> Enzyme_GPR_268_complex
   Genes: Empty_grRule_115

367. Met importer_k1 (Tr_Met3_k1_rev)
   Enzyme_GPR_268_complex -> Methionine [cytosol] + Enzyme_GPR_268
   Genes: Empty_grRule_115

368. Met importer_k2 (Tr_Met3_k2)
   Enzyme_GPR_268_complex -> Methionine [mitochondrion] + Enzyme_GPR_268
   Genes: Empty_grRule_115

369. Met importer_k2 (Tr_Met2_k2)
   Enzyme_GPR_267_complex -> Methionine [chloroplast] + Enzyme_GPR_267
   Genes: Empty_grRule_114

370. Phe diffusion_k1 (Tr_Phe1_k1)
   Phenylalanine [cytosol] + Enzyme_GPR_475 -> Enzyme_GPR_475_complex
   Genes: Empty_grRule_95

371. Phe diffusion_k1 (Tr_Phe1_k1_rev)
   Enzyme_GPR_475_complex -> Phenylalanine [cytosol] + Enzyme_GPR_475
   Genes: Empty_grRule_95

372. Phe diffusion_k2 (Tr_Phe1_k2_rev)
   Phenylalanine [compartment p] + Enzyme_GPR_475 -> Enzyme_GPR_475_complex
   Genes: Empty_grRule_95

373. Phe diffusion_k2 (Tr_Phe1_k2)
   Enzyme_GPR_475_complex -> Phenylalanine [compartment p] + Enzyme_GPR_475
   Genes: Empty_grRule_95

374. Phe importer_k1 (Tr_Phe3_k1)
   Phenylalanine [cytosol] + Enzyme_GPR_270 -> Enzyme_GPR_270_complex
   Genes: Empty_grRule_117

375. Phe importer_k1 (Tr_Phe3_k1_rev)
   Enzyme_GPR_270_complex -> Phenylalanine [cytosol] + Enzyme_GPR_270
   Genes: Empty_grRule_117

376. Phe importer_k2 (Tr_Phe3_k2)
   Enzyme_GPR_270_complex -> Phenylalanine [mitochondrion] + Enzyme_GPR_270
   Genes: Empty_grRule_117

377. Thr diffusion_k1 (Tr_Thr1_k1)
   Threonine [cytosol] + Enzyme_GPR_478 -> Enzyme_GPR_478_complex
   Genes: Empty_grRule_98

378. Thr diffusion_k1 (Tr_Thr1_k1_rev)
   Enzyme_GPR_478_complex -> Threonine [cytosol] + Enzyme_GPR_478
   Genes: Empty_grRule_98

379. Thr diffusion_k2 (Tr_Thr1_k2_rev)
   Threonine [compartment p] + Enzyme_GPR_478 -> Enzyme_GPR_478_complex
   Genes: Empty_grRule_98

380. Thr diffusion_k2 (Tr_Thr1_k2)
   Enzyme_GPR_478_complex -> Threonine [compartment p] + Enzyme_GPR_478
   Genes: Empty_grRule_98

381. Thr importer_k1 (Tr_Thr3_k1)
   Threonine [cytosol] + Enzyme_GPR_276 -> Enzyme_GPR_276_complex
   Genes: Empty_grRule_122

382. Thr importer_k1 (Tr_Thr3_k1_rev)
   Enzyme_GPR_276_complex -> Threonine [cytosol] + Enzyme_GPR_276
   Genes: Empty_grRule_122

383. Thr importer_k2 (Tr_Thr3_k2)
   Enzyme_GPR_276_complex -> Threonine [mitochondrion] + Enzyme_GPR_276
   Genes: Empty_grRule_122

384. Trp diffusion_k1 (Tr_Trp1_k1)
   Tryptophan [cytosol] + Enzyme_GPR_479 -> Enzyme_GPR_479_complex
   Genes: Empty_grRule_99

385. Trp diffusion_k1 (Tr_Trp1_k1_rev)
   Enzyme_GPR_479_complex -> Tryptophan [cytosol] + Enzyme_GPR_479
   Genes: Empty_grRule_99

386. Trp diffusion_k2 (Tr_Trp1_k2_rev)
   Tryptophan [compartment p] + Enzyme_GPR_479 -> Enzyme_GPR_479_complex
   Genes: Empty_grRule_99

387. Trp diffusion_k2 (Tr_Trp1_k2)
   Enzyme_GPR_479_complex -> Tryptophan [compartment p] + Enzyme_GPR_479
   Genes: Empty_grRule_99

388. Trp importer_k1 (Tr_Trp3_k1)
   Tryptophan [cytosol] + Enzyme_GPR_278 -> Enzyme_GPR_278_complex
   Genes: Empty_grRule_124

389. Trp importer_k1 (Tr_Trp3_k1_rev)
   Enzyme_GPR_278_complex -> Tryptophan [cytosol] + Enzyme_GPR_278
   Genes: Empty_grRule_124

390. Trp importer_k2 (Tr_Trp3_k2)
   Enzyme_GPR_278_complex -> Tryptophan [mitochondrion] + Enzyme_GPR_278
   Genes: Empty_grRule_124

391. Tyr diffusion_k1 (Tr_Tyr1_k1)
   Tyrosine [cytosol] + Enzyme_GPR_252 -> Enzyme_GPR_252_complex
   Genes: Empty_grRule_100

392. Tyr diffusion_k1 (Tr_Tyr1_k1_rev)
   Enzyme_GPR_252_complex -> Tyrosine [cytosol] + Enzyme_GPR_252
   Genes: Empty_grRule_100

393. Tyr diffusion_k2 (Tr_Tyr1_k2_rev)
   Tyrosine [compartment p] + Enzyme_GPR_252 -> Enzyme_GPR_252_complex
   Genes: Empty_grRule_100

394. Tyr diffusion_k2 (Tr_Tyr1_k2)
   Enzyme_GPR_252_complex -> Tyrosine [compartment p] + Enzyme_GPR_252
   Genes: Empty_grRule_100

395. Tyr importer_k1 (Tr_Tyr3_k1)
   Tyrosine [cytosol] + Enzyme_GPR_280 -> Enzyme_GPR_280_complex
   Genes: Empty_grRule_126

396. Tyr importer_k1 (Tr_Tyr3_k1_rev)
   Enzyme_GPR_280_complex -> Tyrosine [cytosol] + Enzyme_GPR_280
   Genes: Empty_grRule_126

397. Tyr importer_k2 (Tr_Tyr3_k2)
   Enzyme_GPR_280_complex -> Tyrosine [mitochondrion] + Enzyme_GPR_280
   Genes: Empty_grRule_126

398. Val diffusion_k1 (Tr_Val1_k1)
   Valine [cytosol] + Enzyme_GPR_253 -> Enzyme_GPR_253_complex
   Genes: Empty_grRule_101

399. Val diffusion_k1 (Tr_Val1_k1_rev)
   Enzyme_GPR_253_complex -> Valine [cytosol] + Enzyme_GPR_253
   Genes: Empty_grRule_101

400. Val diffusion_k2 (Tr_Val1_k2_rev)
   Valine [compartment p] + Enzyme_GPR_253 -> Enzyme_GPR_253_complex
   Genes: Empty_grRule_101

401. Val diffusion_k2 (Tr_Val1_k2)
   Enzyme_GPR_253_complex -> Valine [compartment p] + Enzyme_GPR_253
   Genes: Empty_grRule_101

402. Val importer_k1 (Tr_Val3_k1)
   Valine [cytosol] + Enzyme_GPR_282 -> Enzyme_GPR_282_complex
   Genes: Empty_grRule_128

403. Val importer_k1 (Tr_Val3_k1_rev)
   Enzyme_GPR_282_complex -> Valine [cytosol] + Enzyme_GPR_282
   Genes: Empty_grRule_128

404. Val importer_k2 (Tr_Val3_k2)
   Enzyme_GPR_282_complex -> Valine [mitochondrion] + Enzyme_GPR_282
   Genes: Empty_grRule_128

405. Ala exporter_k1 (Tr_Ala2_k1)
   Alanine [chloroplast] + Enzyme_GPR_254 -> Enzyme_GPR_254_complex
   Genes: Empty_grRule_102

406. Ala exporter_k1 (Tr_Ala2_k1_rev)
   Enzyme_GPR_254_complex -> Alanine [chloroplast] + Enzyme_GPR_254
   Genes: Empty_grRule_102

407. Ala exporter_k2 (Tr_Ala2_k2)
   Enzyme_GPR_254_complex -> Alanine [cytosol] + Enzyme_GPR_254
   Genes: Empty_grRule_102

408. Arg exporter_k1 (Tr_Arg2_k1)
   Arginine [chloroplast] + Enzyme_GPR_255 -> Enzyme_GPR_255_complex
   Genes: Empty_grRule_103

409. Arg exporter_k1 (Tr_Arg2_k1_rev)
   Enzyme_GPR_255_complex -> Arginine [chloroplast] + Enzyme_GPR_255
   Genes: Empty_grRule_103

410. Arg exporter_k2 (Tr_Arg2_k2)
   Enzyme_GPR_255_complex -> Arginine [cytosol] + Enzyme_GPR_255
   Genes: Empty_grRule_103

411. His exporter_k1 (Tr_His2_k1)
   Histidine [chloroplast] + Enzyme_GPR_259 -> Enzyme_GPR_259_complex
   Genes: Empty_grRule_107

412. His exporter_k1 (Tr_His2_k1_rev)
   Enzyme_GPR_259_complex -> Histidine [chloroplast] + Enzyme_GPR_259
   Genes: Empty_grRule_107

413. His exporter_k2 (Tr_His2_k2)
   Enzyme_GPR_259_complex -> Histidine [cytosol] + Enzyme_GPR_259
   Genes: Empty_grRule_107

414. Ile exporter_k1 (Tr_Ile2_k1)
   Isoleucine [chloroplast] + Enzyme_GPR_261 -> Enzyme_GPR_261_complex
   Genes: Empty_grRule_109

415. Ile exporter_k1 (Tr_Ile2_k1_rev)
   Enzyme_GPR_261_complex -> Isoleucine [chloroplast] + Enzyme_GPR_261
   Genes: Empty_grRule_109

416. Ile exporter_k2 (Tr_Ile2_k2)
   Enzyme_GPR_261_complex -> Isoleucine [cytosol] + Enzyme_GPR_261
   Genes: Empty_grRule_109

417. Leu exporter_k1 (Tr_Leu2_k1)
   Leucine [chloroplast] + Enzyme_GPR_264 -> Enzyme_GPR_264_complex
   Genes: Empty_grRule_111

418. Leu exporter_k1 (Tr_Leu2_k1_rev)
   Enzyme_GPR_264_complex -> Leucine [chloroplast] + Enzyme_GPR_264
   Genes: Empty_grRule_111

419. Leu exporter_k2 (Tr_Leu2_k2)
   Enzyme_GPR_264_complex -> Leucine [cytosol] + Enzyme_GPR_264
   Genes: Empty_grRule_111

420. Lys exporter_k1 (Tr_Lys2_k1)
   Lysine [chloroplast] + Enzyme_GPR_266 -> Enzyme_GPR_266_complex
   Genes: Empty_grRule_113

421. Lys exporter_k1 (Tr_Lys2_k1_rev)
   Enzyme_GPR_266_complex -> Lysine [chloroplast] + Enzyme_GPR_266
   Genes: Empty_grRule_113

422. Lys exporter_k2 (Tr_Lys2_k2)
   Enzyme_GPR_266_complex -> Lysine [cytosol] + Enzyme_GPR_266
   Genes: Empty_grRule_113

423. Phe exporter_k1 (Tr_Phe2_k1)
   Phenylalanine [chloroplast] + Enzyme_GPR_269 -> Enzyme_GPR_269_complex
   Genes: Empty_grRule_116

424. Phe exporter_k1 (Tr_Phe2_k1_rev)
   Enzyme_GPR_269_complex -> Phenylalanine [chloroplast] + Enzyme_GPR_269
   Genes: Empty_grRule_116

425. Phe exporter_k2 (Tr_Phe2_k2)
   Enzyme_GPR_269_complex -> Phenylalanine [cytosol] + Enzyme_GPR_269
   Genes: Empty_grRule_116

426. Ser exporter_k1 (Tr_Ser2_k1)
   Serine [chloroplast] + Enzyme_GPR_272 -> Enzyme_GPR_272_complex
   Genes: Empty_grRule_119

427. Ser exporter_k1 (Tr_Ser2_k1_rev)
   Enzyme_GPR_272_complex -> Serine [chloroplast] + Enzyme_GPR_272
   Genes: Empty_grRule_119

428. Ser exporter_k2 (Tr_Ser2_k2)
   Enzyme_GPR_272_complex -> Serine [cytosol] + Enzyme_GPR_272
   Genes: Empty_grRule_119

429. Thr exporter_k1 (Tr_Thr2_k1)
   Threonine [chloroplast] + Enzyme_GPR_275 -> Enzyme_GPR_275_complex
   Genes: Empty_grRule_121

430. Thr exporter_k1 (Tr_Thr2_k1_rev)
   Enzyme_GPR_275_complex -> Threonine [chloroplast] + Enzyme_GPR_275
   Genes: Empty_grRule_121

431. Thr exporter_k2 (Tr_Thr2_k2)
   Enzyme_GPR_275_complex -> Threonine [cytosol] + Enzyme_GPR_275
   Genes: Empty_grRule_121

432. Trp exporter_k1 (Tr_Trp2_k1)
   Tryptophan [chloroplast] + Enzyme_GPR_277 -> Enzyme_GPR_277_complex
   Genes: Empty_grRule_123

433. Trp exporter_k1 (Tr_Trp2_k1_rev)
   Enzyme_GPR_277_complex -> Tryptophan [chloroplast] + Enzyme_GPR_277
   Genes: Empty_grRule_123

434. Trp exporter_k2 (Tr_Trp2_k2)
   Enzyme_GPR_277_complex -> Tryptophan [cytosol] + Enzyme_GPR_277
   Genes: Empty_grRule_123

435. Tyr exporter_k1 (Tr_Tyr2_k1)
   Tyrosine [chloroplast] + Enzyme_GPR_279 -> Enzyme_GPR_279_complex
   Genes: Empty_grRule_125

436. Tyr exporter_k1 (Tr_Tyr2_k1_rev)
   Enzyme_GPR_279_complex -> Tyrosine [chloroplast] + Enzyme_GPR_279
   Genes: Empty_grRule_125

437. Tyr exporter_k2 (Tr_Tyr2_k2)
   Enzyme_GPR_279_complex -> Tyrosine [cytosol] + Enzyme_GPR_279
   Genes: Empty_grRule_125

438. Val exporter_k1 (Tr_Val2_k1)
   Valine [chloroplast] + Enzyme_GPR_281 -> Enzyme_GPR_281_complex
   Genes: Empty_grRule_127

439. Val exporter_k1 (Tr_Val2_k1_rev)
   Enzyme_GPR_281_complex -> Valine [chloroplast] + Enzyme_GPR_281
   Genes: Empty_grRule_127

440. Val exporter_k2 (Tr_Val2_k2)
   Enzyme_GPR_281_complex -> Valine [cytosol] + Enzyme_GPR_281
   Genes: Empty_grRule_127